Gut microbiome atlas model msp_0814: Reactions with no subsystem (part 2 of 2)
Organism: Lachnoclostridium sp. An138 (metagenomic species pangenome msp_0814)
282 reactions.

138. anteisoheptadecanoyl-glycerol-3-phosphate O-acyltransferase, EC 2.3.1.15
   Glycerol-3-phosphate + fa12coa -> CoA + 1-anteisoheptadecanoyl-sn-glycerol 3-phosphate  (cytosol)

139. anteisoheptadecanoyl-1-acylglycerol-3-phosphate O-acyltransferase, EC 2.3.1.51
   fa12coa + 1-anteisoheptadecanoyl-sn-glycerol 3-phosphate -> CoA + 1,2-dianteisoheptadecanoyl-sn-glycerol 3-phosphate  (cytosol)

140. isotetradecanoyl-glycerol-3-phosphate O-acyltransferase, EC 2.3.1.15
   Glycerol-3-phosphate + fa1coa -> CoA + 1-isotetradecanoyl-sn-glycerol 3-phosphate  (cytosol)

141. isotetradecanoyl-1-acylglycerol-3-phosphate O-acyltransferase, EC 2.3.1.51
   fa1coa + 1-isotetradecanoyl-sn-glycerol 3-phosphate -> CoA + 1,2-diisotetradecanoyl-sn-glycerol 3-phosphate  (cytosol)

142. isopentadecanoyl-glycerol-3-phosphate O-acyltransferase, EC 2.3.1.15
   Glycerol-3-phosphate + fa3coa -> CoA + 1-isopentadecanoyl-sn-glycerol 3-phosphate  (cytosol)

143. isopentadecanoyl-1-acylglycerol-3-phosphate O-acyltransferase, EC 2.3.1.51
   fa3coa + 1-isopentadecanoyl-sn-glycerol 3-phosphate -> CoA + 1,2-diisopentadecanoyl-sn-glycerol 3-phosphate  (cytosol)

144. anteisopentadecanoyl-glycerol-3-phosphate O-acyltransferase, EC 2.3.1.15
   Glycerol-3-phosphate + fa4coa -> CoA + 1-anteisopentadecanoyl-sn-glycerol 3-phosphate  (cytosol)

145. anteisopentadecanoyl-1-acylglycerol-3-phosphate O-acyltransferase, EC 2.3.1.51
   fa4coa + 1-anteisopentadecanoyl-sn-glycerol 3-phosphate -> CoA + 1,2-dianteisopentadecanoyl-sn-glycerol 3-phosphate  (cytosol)

146. isohexadecanoyl-glycerol-3-phosphate O-acyltransferase, EC 2.3.1.15
   Glycerol-3-phosphate + fa6coa -> CoA + 1-isohexadecanoyl-sn-glycerol 3-phosphate  (cytosol)

147. isohexadecanoyl-1-acylglycerol-3-phosphate O-acyltransferase, EC 2.3.1.51
   fa6coa + 1-isohexadecanoyl-sn-glycerol 3-phosphate -> CoA + 1,2-diisohexadecanoyl-sn-glycerol 3-phosphate  (cytosol)

148. isoheptadecanoyl-CDPdiacylglycerol:sn-glycerol-3-phosphate 3-phosphatidyltransferase, EC 2.7.8.5
   Glycerol-3-phosphate + CDP-1,2-diisoheptadecanoylglycerol -> CMP + Diisoheptadecanoylphosphatidylglycerophosphate  (cytosol)

149. anteisoheptadecanoyl-CDPdiacylglycerol:sn-glycerol-3-phosphate 3-phosphatidyltransferase, EC 2.7.8.5
   Glycerol-3-phosphate + CDP-1,2-dianteisoheptadecanoylglycerol -> CMP + Dianteisoheptadecanoylphosphatidylglycerophosphate  (cytosol)

150. isotetradecanoyl-CDPdiacylglycerol:sn-glycerol-3-phosphate 3-phosphatidyltransferase, EC 2.7.8.5
   Glycerol-3-phosphate + CDP-1,2-diisotetradecanoylglycerol -> CMP + Diisotetradecanoylphosphatidylglycerophosphate  (cytosol)

151. isopentadecanoyl-CDPdiacylglycerol:sn-glycerol-3-phosphate 3-phosphatidyltransferase, EC 2.7.8.5
   Glycerol-3-phosphate + CDP-1,2-diisopentadecanoylglycerol -> CMP + Diisopentadecanoylphosphatidylglycerophosphate  (cytosol)

152. anteisopentadecanoyl-CDPdiacylglycerol:sn-glycerol-3-phosphate 3-phosphatidyltransferase, EC 2.7.8.5
   Glycerol-3-phosphate + CDP-1,2-dianteisopentadecanoylglycerol -> CMP + Dianteisopentadecanoylphosphatidylglycerophosphate  (cytosol)

153. isohexadecanoyl-CDPdiacylglycerol:sn-glycerol-3-phosphate 3-phosphatidyltransferase, EC 2.7.8.5
   Glycerol-3-phosphate + CDP-1,2-diisohexadecanoylglycerol -> CMP + Diisohexadecanoylphosphatidylglycerophosphate  (cytosol)

154. stearoyl-1-acylglycerol-3-phosphate O-acyltransferase, EC 2.3.1.51
   strcoa + 1-octadecanoyl-sn-glycerol 3-phosphate -> CoA + 1,2-dioctadecanoyl-sn-glycerol 3-phosphate  (cytosol)

155. myristoyl-1-acylglycerol-3-phosphate O-acyltransferase, EC 2.3.1.51
   Myristoyl-CoA + 1-tetradecanoyl-sn-glycerol 3-phosphate -> CoA + 1,2-ditetradecanoyl-sn-glycerol 3-phosphate  (cytosol)

156. Lysophospholipase L1 (2-acylglycerophosphotidate, n-C14:1) (periplasm), EC 3.1.1.5
   H2O + 1-tetradec-7-enoyl-sn-glycerol 3-phosphate -> H+ + Glycerol-3-phosphate + tetradecenoate  (cytosol)

157. cysteine synthase (Thiosulfate), EC 4.2.99.8, 2.5.1.47, 2.5.1.49
   H2S2O3 + O-Acetyl-L-serine + trdrd -> Acetate + Sulfite + L-Cysteine + trdox  (cytosol)

158. thiazole phosphate synthesis (xylulose 5-phosphate), yeast-specific
   Glycine + H+ + L-Cysteine + D-Xylulose5-phosphate + O-Acetyl-L-homoserine -> 3 H2O + CO2 + NH3 + Pyruvate + Acetate + GABA + 4-Methyl-5--2-phosphoethyl-thiazole  (cytosol)

159. Chloride:hydrogen-peroxide oxidoreductase, EC 1.11.1.10
   H2O2 + 2 Cl- + 2 RH <-> 2 H2O + 2 RCl  (cytosol)

160. chloride:hydrogen-peroxide oxidoreductase, EC 1.11.1.10
   H2O2 + Cl- + RH <-> 2 H2O + RCl  (cytosol)

161. rxn05778, EC 1.4.1.1, 1.4.1.2, 1.4.1.3, 1.4.1.4, 1.4.1.5, 1.4.1.7, 1.4.1.8, 1.4.1.9, 1.4.1.10, 1.4.1.12, 1.4.1.15, 1.4.1.19, 1.4.1.20
   NADH + NH3 + 2-Oxo acid -> H2O + NAD + alpha-Amino acid  (cytosol)

162. rxn05779, EC 1.4.1.1, 1.4.1.2, 1.4.1.3, 1.4.1.4, 1.4.1.5, 1.4.1.7, 1.4.1.8, 1.4.1.9, 1.4.1.10, 1.4.1.12, 1.4.1.15, 1.4.1.19, 1.4.1.20
   NADPH + NH3 + 2-Oxo acid -> H2O + NADP + alpha-Amino acid  (cytosol)

163. Aldehyde:NAD+ oxidoreductase, EC 1.2.1.3
   H2O + NAD + RCHO -> NADH + Carboxylic acid + 2 H+  (cytosol)

164. Secondary_alcohol:NAD+ oxidoreductase, EC 1.1.1.1
   NADH + H+ + Ketone -> NAD + Secondary alcohol  (cytosol)

165. Orthophosphoric-monoester phosphohydrolase (alkaline optimum), EC 3.1.3.1, 3.1.3.2
   H2O + Phosphate monoester -> Phosphate + Alcohol + H+  (cytosol)

166. thiol-containing-reductant:hydroperoxide oxidoreductase, EC 1.11.1.15
   H2O + Alcohol + R-S-S-R -> 2 RSH + ROOH  (cytosol)

167. thiol-containing-reductant:hydroperoxide oxidoreductase, EC 1.11.1.15
   2 RSH + ROOH <-> H2O + ROH + R-S-S-R  (cytosol)

168. Dethiobiotin:sulfur sulfurtransferase, EC 2.8.1.6
   2 S-Adenosyl-L-methionine + S + Dethiobiotin -> 2 L-Methionine + BIOT + 2 5'-Deoxyadenosine  (cytosol)

169. Formate acetyltransferase-glycine, EC 1.97.1.4
   S-Adenosyl-L-methionine + Dihydroflavodoxin + [Formate C-acetyltransferase]-glycine <-> L-Methionine + 5'-Deoxyadenosine + Flavodoxin semiquinone + [Formate C-acetyltransferase]-glycin-2-yl radical  (cytosol)

170. L-Histidinal:NAD+ oxidoreductase, EC 1.1.1.23
   2 NADH + H+ + L-Histidine -> H2O + 2 NAD + L-Histidinal  (cytosol)

171. 2-Lysophosphatidylcholine acylhydrolase, EC 3.1.1.5
   2 H2O + Lecithin -> 2 Carboxylic acid + 2 H+ + Glycerophosphocholine  (cytosol)

172. triacylglycerol acylhydrolase, EC 3.1.1.3, 3.1.1.34, 3.1.1.79
   H2O + Triglyceride -> Carboxylic acid + H+ + 1,2-Diacyl-sn-glycerol  (cytosol)

173. 1,2-Diacyl-sn-glycerol acylhydrolase, EC 3.1.1.3
   H2O + 1,2-Diacyl-sn-glycerol -> Carboxylic acid + H+ + 2-Glyceride  (cytosol)

174. 4-methyl-2-oxopentanoate:[dihydrolipoyllysine-residue, EC 1.2.4.4
   H+ + 4MOP + Lipoamide -> CO2 + S-(3-Methylbutanoyl)-dihydrolipoamide-E  (cytosol)

175. NADH:ubiquinone oxidoreductase, EC 1.6.5.3
   NADH + H+ + Q -> NAD + QH2  (cytosol)

176. ATP:[protein]-L-tyrosine O-phosphotransferase (receptor-type), EC 2.7.10.1, 2.7.10.2, 2.7.12.1, 2.7.12.2
   ATP + Protein tyrosine -> ADP + Protein tyrosine phosphate  (cytosol)

177. rxn06285, EC 2.1.1.72
   S-Adenosyl-L-methionine + DNA adenine -> S-Adenosyl-homocysteine + H+ + DNA 6-methylaminopurine  (cytosol)

178. tRNA-uridine uracilmutase, EC 5.4.99.12
   tRNA uridine -> tRNA pseudouridine  (cytosol)

179. tRNA-guanine:queuine tRNA-ribosyltransferase, EC 2.4.2.29
   Base Q + tRNA guanine -> H+ + Guanine + tRNA queuine  (cytosol)

180. (S)-3-Methyl-2-oxopentanoate:[dihydrolipoyllysine-residue, EC 1.2.4.4
   H+ + Lipoamide + 3MOP -> CO2 + S-(2-Methylbutanoyl)-dihydrolipoamide-E  (cytosol)

181. 2'-Deoxyribonucleoside diphosphate:oxidized-thioredoxin, EC 1.17.4.1
   trdrd + Ribonucleoside diphosphate -> H2O + 2'-Deoxyribonucleoside diphosphate + trdox  (cytosol)

182. 2'-Deoxyribonucleoside triphosphate:oxydized-thioredoxin, EC 1.17.4.2
   Ribonucleoside triphosphate + trdrd -> H2O + 2'-Deoxyribonucleoside triphosphate + trdox  (cytosol)

183. rxn06889, EC 1.1.1.1
   cis-3-Chloro-2-propene-1-ol -> 2 H+ + cis-3-Chloroallyl aldehyde  (cytosol)

184. rubredoxin:superoxide oxidoreductase, EC 1.15.1.2
   2 H+ + O2- + Reduced rubredoxin <-> H2O2 + Oxidized rubredoxin  (cytosol)

185. rxn07056, EC 3.5.1.1, 3.5.1.2, 3.5.1.3, 3.5.1.4, 3.5.1.5, 3.5.1.6, 3.5.1.12, 3.5.1.19, 3.5.1.20, 3.5.1.29, 3.5.1.30, 3.5.1.35, 3.5.1.38, 3.5.1.42, 3.5.1.43, 3.5.1.44
   H2O + Amide -> NH3 + Carboxylic acid  (cytosol)

186. rxn07059, EC 3.5.3.5, 3.5.3.6, 3.5.3.9, 3.5.3.12, 3.5.3.13
   NH3 + Amide -> H2O + H+ + Amidines  (cytosol)

187. rxn07846, EC 4.6.1.-
   2 GTP <-> 2 PPi + cdiGMP  (cytosol)

188. Arbutin 6-phosphate glucohydrolase, EC 3.2.1.86
   H2O + Arbutin-6P -> D-glucose-6-phosphate + Quinol  (cytosol)

189. Biotin synthase, EC 2.8.1.6
   S-Adenosyl-L-methionine + S + Dethiobiotin -> L-Methionine + H+ + BIOT + 5'-Deoxyadenosine  (cytosol)

190. diacylglycerol kinase (n-C12:0), EC 2.7.1.107
   ATP + 1,2-Diacyl-sn-glycerol didodecanoyl -> ADP + 1,2-didodecanoyl-sn-glycerol 3-phosphate  (cytosol)

191. diacylglycerol kinase (n-C14:0), EC 2.7.1.107
   ATP + 1,2-Diacyl-sn-glycerol ditetradecanoyl -> ADP + 1,2-ditetradecanoyl-sn-glycerol 3-phosphate  (cytosol)

192. diacylglycerol kinase (n-C14:1), EC 2.7.1.107
   ATP + 1,2-Diacyl-sn-glycerol ditetradec-7-enoyl -> ADP + 1,2-ditetradec-7-enoyl-sn-glycerol 3-phosphate  (cytosol)

193. diacylglycerol kinase (n-C16:0), EC 2.7.1.107
   ATP + 1,2-Diacyl-sn-glycerol dihexadecanoyl -> ADP + 1,2-dihexadecanoyl-sn-glycerol 3-phosphate  (cytosol)

194. diacylglycerol kinase (n-C16:1), EC 2.7.1.107
   ATP + 1,2-Diacyl-sn-glycerol dihexadec-9-enoyl -> ADP + 1,2-dihexadec-9-enoyl-sn-glycerol 3-phosphate  (cytosol)

195. diacylglycerol kinase (n-C18:0), EC 2.7.1.107
   ATP + 1,2-Diacyl-sn-glycerol dioctadecanoyl -> ADP + 1,2-dioctadecanoyl-sn-glycerol 3-phosphate  (cytosol)

196. diacylglycerol kinase (n-C18:1), EC 2.7.1.107
   ATP + 1,2-Diacyl-sn-glycerol dioctadec-11-enoyl -> ADP + 1,2-dioctadec-11-enoyl-sn-glycerol 3-phosphate  (cytosol)

197. aldose-1-epimerase, EC 5.1.3.3
   beta D-Galactose <-> Galactose  (cytosol)

198. Lysophospholipase L1 (2-acylglycerophosphoethanolamine, n-C12:0) (periplasm), EC 3.1.1.5
   H2O + 1-Acyl-sn-glycero-3-phosphoethanolamine dodecanoyl -> H+ + Glycerophosphoethanolamine + ddca  (cytosol)

199. Lysophospholipase L1 (2-acylglycerophosphoethanolamine, n-C14:0) (periplasm), EC 3.1.1.5
   H2O + 1-Acyl-sn-glycero-3-phosphoethanolamine tetradecanoyl -> H+ + Glycerophosphoethanolamine + Myristic acid  (cytosol)

200. Lysophospholipase L1 (2-acylglycerophosphoethanolamine, n-C14:1) (periplasm), EC 3.1.1.5
   H2O + 1-Acyl-sn-glycero-3-phosphoethanolamine tetradec-7-enoyl -> H+ + Glycerophosphoethanolamine + tetradecenoate  (cytosol)

201. Lysophospholipase L1 (2-acylglycerophosphoethanolamine, n-C16:0) (periplasm), EC 3.1.1.5
   H2O + 1-Acyl-sn-glycero-3-phosphoethanolamine hexadecanoyl -> H+ + Palmitate + Glycerophosphoethanolamine  (cytosol)

202. Lysophospholipase L1 (2-acylglycerophosphoethanolamine, n-C16:1) (periplasm), EC 3.1.1.5
   H2O + 1-Acyl-sn-glycero-3-phosphoethanolamine hexadec-9-enoyl -> H+ + Glycerophosphoethanolamine + hexadecenoate  (cytosol)

203. Lysophospholipase L1 (2-acylglycerophosphoethanolamine, n-C18:0) (periplasm), EC 3.1.1.5
   H2O + H+ + L-2-Lysophosphatidylethanolamine -> Glycerophosphoethanolamine + ocdca  (cytosol)

204. Lysophospholipase L1 (2-acylglycerophosphoethanolamine, n-C18:1) (periplasm), EC 3.1.1.5
   H2O + L-2-Lysophosphatidylethanolamine -> H+ + Glycerophosphoethanolamine + octadecenoate  (cytosol)

205. Lysophospholipase L1 (2-acylglycerophosphoglycerol, n-C12:0) (periplasm), EC 3.1.1.5
   H2O + 1-Acyl-sn-glycero-3-phosphoglycerol dodecanoyl -> H+ + ddca + Glycerophosphoglycerol  (cytosol)

206. Lysophospholipase L1 (2-acylglycerophosphoglycerol, n-C14:0) (periplasm), EC 3.1.1.5
   H2O + 1-Acyl-sn-glycero-3-phosphoglycerol tetradecanoyl -> H+ + Glycerophosphoglycerol + Myristic acid  (cytosol)

207. Lysophospholipase L1 (2-acylglycerophosphoglycerol, n-C14:1) (periplasm), EC 3.1.1.5
   H2O + 1-Acyl-sn-glycero-3-phosphoglycerol tetradec-7-enoyl -> H+ + Glycerophosphoglycerol + tetradecenoate  (cytosol)

208. Lysophospholipase L1 (2-acylglycerophosphoglycerol, n-C16:0) (periplasm), EC 3.1.1.5
   H2O + 1-Acyl-sn-glycero-3-phosphoglycerol hexadecanoyl -> H+ + Palmitate + Glycerophosphoglycerol  (cytosol)

209. Lysophospholipase L1 (2-acylglycerophosphoglycerol, n-C16:1) (periplasm), EC 3.1.1.5
   H2O + 1-Acyl-sn-glycero-3-phosphoglycerol hexadec-9-enoyl -> H+ + Glycerophosphoglycerol + hexadecenoate  (cytosol)

210. Lysophospholipase L1 (2-acylglycerophosphoglycerol, n-C18:0) (periplasm), EC 3.1.1.5
   H2O + 1-Acyl-sn-glycero-3-phosphoglycerol octadecanoyl -> H+ + ocdca + Glycerophosphoglycerol  (cytosol)

211. Lysophospholipase L1 (2-acylglycerophosphoglycerol, n-C18:1) (periplasm), EC 3.1.1.5
   H2O + 1-Acyl-sn-glycero-3-phosphoglycerol octadec-11-enoyl -> H+ + Glycerophosphoglycerol + octadecenoate  (cytosol)

212. Lysophospholipase L2 (2-acylglycerophosphotidate, n-C12:0), EC 3.1.1.5
   H2O + 2-dodecanoyl-sn-glycerol 3-phosphate -> H+ + Glycerol-3-phosphate + ddca  (cytosol)

213. Lysophospholipase L2 (2-acylglycerophosphotidate, n-C14:0), EC 3.1.1.5
   H2O + 2-tetradecanoyl-sn-glycerol 3-phosphate -> H+ + Glycerol-3-phosphate + Myristic acid  (cytosol)

214. Lysophospholipase L2 (2-acylglycerophosphotidate, n-C14:1), EC 3.1.1.5
   H2O + 2-tetradec-7-enoyl-sn-glycerol 3-phosphate -> H+ + Glycerol-3-phosphate + tetradecenoate  (cytosol)

215. Lysophospholipase L2 (2-acylglycerophosphotidate, n-C16:0), EC 3.1.1.5
   H2O + 2-hexadecanoyl-sn-glycerol 3-phosphate -> H+ + Glycerol-3-phosphate + Palmitate  (cytosol)

216. Lysophospholipase L2 (2-acylglycerophosphotidate, n-C16:1), EC 3.1.1.5
   H2O + 2-hexadec-9-enoyl-sn-glycerol 3-phosphate -> H+ + Glycerol-3-phosphate + hexadecenoate  (cytosol)

217. Lysophospholipase L2 (2-acylglycerophosphotidate, n-C18:0), EC 3.1.1.5
   H2O + 2-octadecanoyl-sn-glycerol 3-phosphate -> H+ + Glycerol-3-phosphate + ocdca  (cytosol)

218. Lysophospholipase L2 (2-acylglycerophosphotidate, n-C18:1), EC 3.1.1.5
   H2O + 2-octadec-11-enoyl-sn-glycerol 3-phosphate -> H+ + Glycerol-3-phosphate + octadecenoate  (cytosol)

219. Lysophospholipase L2 (2-acylglycerophosphoethanolamine, n-C12:0), EC 3.1.1.5
   H2O + 2-Acyl-sn-glycero-3-phosphoethanolamine dodecanoyl -> H+ + Glycerophosphoethanolamine + ddca  (cytosol)

220. Lysophospholipase L2 (2-acylglycerophosphoethanolamine, n-C14:0), EC 3.1.1.5
   H2O + 2-Acyl-sn-glycero-3-phosphoethanolamine tetradecanoyl -> H+ + Glycerophosphoethanolamine + Myristic acid  (cytosol)

221. Lysophospholipase L2 (2-acylglycerophosphoethanolamine, n-C14:1), EC 3.1.1.5
   H2O + 2-Acyl-sn-glycero-3-phosphoethanolamine tetradec-7-enoyl -> H+ + Glycerophosphoethanolamine + tetradecenoate  (cytosol)

222. Lysophospholipase L2 (2-acylglycerophosphoethanolamine, n-C16:0), EC 3.1.1.5
   H2O + 2-Acyl-sn-glycero-3-phosphoethanolamine (n-C16:0) -> H+ + Palmitate + Glycerophosphoethanolamine  (cytosol)

223. Lysophospholipase L2 (2-acylglycerophosphoethanolamine, n-C16:1), EC 3.1.1.5
   H2O + 2-Acyl-sn-glycero-3-phosphoethanolamine hexadec-9-enoyl -> H+ + Glycerophosphoethanolamine + hexadecenoate  (cytosol)

224. Lysophospholipase L2 (2-acylglycerophosphoethanolamine, n-C18:0), EC 3.1.1.5
   H2O + 2-Acyl-sn-glycero-3-phosphoethanolamine (n-C18:0) -> H+ + Glycerophosphoethanolamine + ocdca  (cytosol)

225. Lysophospholipase L2 (2-acylglycerophosphoethanolamine, n-C18:1), EC 3.1.1.5
   H2O + 2-Acyl-sn-glycero-3-phosphoethanolamine octadec-11-enoyl -> H+ + Glycerophosphoethanolamine + octadecenoate  (cytosol)

226. Lysophospholipase L2 (2-acylglycerophosphoglycerol, n-C12:0), EC 3.1.1.5
   H2O + 2-Acyl-sn-glycero-3-phosphoglycerol dodecanoyl -> H+ + ddca + Glycerophosphoglycerol  (cytosol)

227. Lysophospholipase L2 (2-acylglycerophosphoglycerol, n-C14:0), EC 3.1.1.5
   H2O + 2-Acyl-sn-glycero-3-phosphoglycerol tetradecanoyl -> H+ + Glycerophosphoglycerol + Myristic acid  (cytosol)

228. Lysophospholipase L2 (2-acylglycerophosphoglycerol, n-C14:1), EC 3.1.1.5
   H2O + 2-Acyl-sn-glycero-3-phosphoglycerol tetradec-7-enoyl -> H+ + Glycerophosphoglycerol + tetradecenoate  (cytosol)

229. Lysophospholipase L2 (2-acylglycerophosphoglycerol, n-C16:0), EC 3.1.1.5
   H2O + 2-Acyl-sn-glycero-3-phosphoglycerol hexadecanoyl -> H+ + Palmitate + Glycerophosphoglycerol  (cytosol)

230. Lysophospholipase L2 (2-acylglycerophosphoglycerol, n-C16:1), EC 3.1.1.5
   H2O + 2-Acyl-sn-glycero-3-phosphoglycerol hexadec-9-enoyl -> H+ + Glycerophosphoglycerol + hexadecenoate  (cytosol)

231. Lysophospholipase L2 (2-acylglycerophosphoglycerol, n-C18:0), EC 3.1.1.5
   H2O + 2-Acyl-sn-glycero-3-phosphoglycerol octadecanoyl -> H+ + ocdca + Glycerophosphoglycerol  (cytosol)

232. Lysophospholipase L2 (2-acylglycerophosphoglycerol, n-C18:1), EC 3.1.1.5
   H2O + 2-Acyl-sn-glycero-3-phosphoglycerol octadec-11-enoyl -> H+ + Glycerophosphoglycerol + octadecenoate  (cytosol)

233. Lysyl-tRNA synthetase, EC 6.1.1.6
   ATP + L-Lysine + H+ + tRNA(Lys) -> PPi + AMP + L-Lysine-tRNA (Lys)  (cytosol)

234. murein L,D-carboxypeptidase (murein5px4p) (periplasm), EC 3.4.17.13
   H2O + two disacharide linked murein units, pentapeptide crosslinked tetrapeptide (A2pm->D-ala) (middle of chain) <-> Ala-Ala + two disacharide linked murein units, tripeptide crosslinked tetrapeptide (A2pm->D-ala) (middle of chain)  (cytosol)

235. murein L,D-carboxypeptidase (murein5p5p) (periplasm), EC 3.4.17.13
   H2O + two linked disacharide pentapeptide murein units (uncrosslinked, middle of chain) <-> Ala-Ala + two linked disacharide pentapeptide and tripeptide murein units (uncrosslinked, middle of chain)  (cytosol)

236. murein L,D-carboxypeptidase (murein5px3p) (periplasm), EC 3.4.17.13
   H2O + two disacharide linked murein units, pentapeptide corsslinked tripeptide (A2pm->A2pm) (middle of chain) <-> Ala-Ala + two disacharide linked murein units, tripeptide crosslinked tripeptide (A2pm->A2pm) (middle of chain)  (cytosol)

237. Nucleoside triphosphate tripolyhydrolase, EC 3.1.5.1
   H2O + GTP -> H+ + Guanosine + Triphosphate  (cytosol)

238. polyphosphate kinase, EC 2.7.4.1
   ATP + Phosphate + H+ <-> ADP + PPi  (cytosol)

239. L-sorbitol dehydrogenase (L-sorbose-producing), EC 1.1.1.14
   NADH + H+ + L-Sorbose -> NAD + D-Gulitol  (cytosol)

240. 1,4-alpha-glucan branching enzyme, EC 2.4.1.18
   Amylose <-> Glycogen  (cytosol)

241. cpd00155 phosphorylase, EC 2.4.1.1
   Phosphate + H+ + Glycogen <-> Glucose-1-phosphate + glycogen(n-1)  (cytosol)

242. glycogen phosphorylase, EC 2.4.1.1
   Phosphate + H+ + branching glycogen <-> Glucose-1-phosphate + glycogen(n-1)branch  (cytosol)

243. glycogen synthase (ADPGlc), EC 2.4.1.21
   ADPglucose + glycogen(n-1) <-> ADP + Glycogen  (cytosol)

244. 1,4-alpha-glucan branching enzyme (glycogen -> bglycogen), EC 2.4.1.18
   Glycogen <-> branching glycogen  (cytosol)

245. glutamate-5-semialdehyde dehydrogenase, EC 1.2.1.41
   NADH + L-Glutamyl 5-phosphate <-> NAD + Phosphate + L-Glutamate5-semialdehyde  (cytosol)

246. glycine-cleavage complex (lipoamide), mitochondrial, EC 1.4.4.2
   Glycine + H+ + Lipoamide <-> CO2 + S-aminomethyldihydrolipoamide  (cytosol)

247. biotin synthase, EC 2.8.1.6
   S + Dethiobiotin -> 2 H+ + BIOT  (cytosol)

248. 4-amino-5-hydroxymethyl-2-methylpyrimidine synthetase
   AIR -> Phosphate + Glycolaldehyde + Toxopyrimidine  (cytosol)

249. alpha-amylase, EC 3.2.1.1
   Starch <-> Dextrin  (cytosol)

250. Salicin 6-phosphate glucohydrolase, EC 3.2.1.86
   H2O + Salicin-6P -> D-glucose-6-phosphate + Saligenin  (cytosol)

251. xylan 1,4-beta-xylosidase, EC 3.2.1.37
   H2O + 1,4-beta-D-Xylan <-> Xylose  (cytosol)

252. NAD kinase (GTP), EC 2.7.1.23
   NAD + GTP -> NADP + GDP  (cytosol)

253. NAD kinase (dGTP), EC 2.7.1.23
   NAD + dGTP -> NADP + dGDP  (cytosol)

254. NAD kinase (dTTP), EC 2.7.1.23
   NAD + TTP -> NADP + dTDP  (cytosol)

255. cob(I)alamin adenosyltransferase, EC 2.5.1.17
   H2O + ATP + Cbl <-> Phosphate + PPi + Calomide  (cytosol)

256. CDP-glycerol:poly(glycerophosphate) glycerophosphotransferase, EC 2.7.8.12
   45 CDPglycerol + N-Acetyl-beta-D-mannosaminyl-1,4-N-acetyl-D- glucosaminyldiphosphoundecaprenol -> 45 CMP + Prenol-45n teichoic acid  (cytosol)

257. isoheptadecanoyl-Diacylglycerol kinase, EC 2.7.1.107
   ATP + 1,2-Diisoheptadecanoyl-sn-glycerol -> ADP + 1,2-diisoheptadecanoyl-sn-glycerol 3-phosphate  (cytosol)

258. anteisoheptadecanoyl-Diacylglycerol kinase, EC 2.7.1.107
   ATP + 1,2-Dianteisoheptadecanoyl-sn-glycerol -> ADP + 1,2-dianteisoheptadecanoyl-sn-glycerol 3-phosphate  (cytosol)

259. isotetradecanoyl-Diacylglycerol kinase, EC 2.7.1.107
   ATP + 1,2-Diisotetradecanoyl-sn-glycerol -> ADP + 1,2-diisotetradecanoyl-sn-glycerol 3-phosphate  (cytosol)

260. isopentadecanoyl-Diacylglycerol kinase, EC 2.7.1.107
   ATP + 1,2-Diisopentadecanoyl-sn-glycerol -> ADP + 1,2-diisopentadecanoyl-sn-glycerol 3-phosphate  (cytosol)

261. anteisopentadecanoyl-Diacylglycerol kinase, EC 2.7.1.107
   ATP + 1,2-Dianteisopentadecanoyl-sn-glycerol -> ADP + 1,2-dianteisopentadecanoyl-sn-glycerol 3-phosphate  (cytosol)

262. isohexadecanoyl-Diacylglycerol kinase, EC 2.7.1.107
   ATP + 1,2-Diisohexadecanoyl-sn-glycerol -> ADP + 1,2-diisohexadecanoyl-sn-glycerol 3-phosphate  (cytosol)

263. palmitoyl-lipoteichoic acid synthesis (n=24), linked, unsubstituted, EC 2.7.8.12
   24 CDPglycerol + Diglucosyl-1,2 dipalmitoylglycerol -> 24 CMP + Palmitoyllipoteichoic acid (n=24), linked, unsubstituted  (cytosol)

264. myristoyl-lipoteichoic acid synthesis (n=24), linked, unsubstituted, EC 2.7.8.12
   24 CDPglycerol + Diglucosyl-1,2 dimyristoylglycerol -> 24 CMP + Myristoyllipoteichoic acid (n=24), linked, unsubstituted  (cytosol)

265. stearoyl-lipoteichoic acid synthesis (n=24), linked, unsubstituted, EC 2.7.8.12
   24 CDPglycerol + Diglucosyl-1,2 distearoylglycerol -> 24 CMP + Stearoyllipoteichoic acid (n=24), linked, unsubstituted  (cytosol)

266. isoheptadecanoyl-lipoteichoic acid synthesis (n=24), linked, unsubstituted, EC 2.7.8.12
   24 CDPglycerol + Diglucosyl-1,2 diisoheptadecanoylglycerol -> 24 CMP + Isoheptadecanoyllipoteichoic acid (n=24), linked, unsubstituted  (cytosol)

267. anteisoheptadecanoyl-lipoteichoic acid synthesis (n=24), linked, unsubstituted, EC 2.7.8.12
   24 CDPglycerol + Diglucosyl-1,2 dianteisoheptadecanoylglycerol -> 24 CMP + Anteisoheptadecanoyllipoteichoic acid (n=24), linked, unsubstituted  (cytosol)

268. isotetradecanoyl-lipoteichoic acid synthesis (n=24), linked, unsubstituted, EC 2.7.8.12
   24 CDPglycerol + Diglucosyl-1,2 diisotetradecanoylglycerol -> 24 CMP + Isotetradecanoyllipoteichoic acid (n=24), linked, unsubstituted  (cytosol)

269. isopentadecanoyl-lipoteichoic acid synthesis (n=24), linked, unsubstituted, EC 2.7.8.12
   24 CDPglycerol + Diglucosyl-1,2 diisopentadecanoylglycerol -> 24 CMP + Isopentadecanoyllipoteichoic acid (n=24), linked, unsubstituted  (cytosol)

270. anteisopentadecanoyl-lipoteichoic acid synthesis (n=24), linked, unsubstituted, EC 2.7.8.12
   24 CDPglycerol + Diglucosyl-1,2 dianteisopentadecanoylglycerol -> 24 CMP + Anteisopentadecanoyllipoteichoic acid (n=24), linked, unsubstituted  (cytosol)

271. isohexadecanoyl-lipoteichoic acid synthesis (n=24), linked, unsubstituted, EC 2.7.8.12
   24 CDPglycerol + Diglucosyl-1,2 diisohexadecanoylglycerol -> 24 CMP + Isohexadecanoyllipoteichoic acid (n=24), linked, unsubstituted  (cytosol)

272. S-Adenosyl-L-methionine:tRNA (guanine-N7-)-methyltransferase, EC 2.1.1.33
   S-Adenosyl-L-methionine + tRNA guanine -> S-Adenosyl-homocysteine + tRNA containing N7-methylguanine  (cytosol)

273. 4-(phosphonooxy)threonine:NAD oxidoreductase, EC 1.1.1.262
   NAD + 4-(Phosphonooxy)-threonine <-> NADH + CO2 + 3-Amino-2-oxopropyl phosphate  (cytosol)

274. ferrochelatase
   Fe2+ + Protoporphyrin <-> Heme + 2 H+  (cytosol)

275. 3-Hydroxybutyryl-CoA-hydratase
   H2O + Crotonyl-CoA <-> 3-Hydroxybutyryl-CoA  (cytosol)

276. 3-Hydroxybutyryl-CoA-reductase
   NAD + 3-Hydroxybutyryl-CoA <-> NADH + H+ + Acetoacetyl-CoA  (cytosol)

277. proline oxidase, EC 1.5.1.2
   L-Proline + Ubiquinone-8 -> H+ + 1-Pyrroline-5-carboxylate + Ubiquinol-8  (cytosol)

278. Spermidine dehydrogenase
   4-Aminobutanal + 1,3-Propanediamine + FADH2 -> H2O + FAD + Spermidine  (cytosol)

279. Peptidoglycan subunit synthesis
   2 Undecaprenyl-diphospho-N-acetylmuramoyl--N-acetylglucosamine-L-ala-D-glu-meso-2-6-diaminopimeloyl-D-ala-D-ala -> 2 H+ + 2 Bactoprenyl diphosphate + two linked disacharide pentapeptide murein units (uncrosslinked, middle of chain)  (cytosol)

280. [enzyme]-S-sulfanylcysteine:tRNA-uridine sulfurtransferase(ATP-hydrolysing), EC 2.8.1.4
   ATP + tRNA uridine + C15812 <-> PPi + AMP + C15811 + tRNA containing s2U  (cytosol)

281. S-Adenosyl-L-methionine:protein-L-glutamate O-methyltransferase, EC 2.1.1.80
   S-Adenosyl-L-methionine + Protein glutamate -> S-Adenosyl-homocysteine + Protein glutamate methyl ester  (cytosol)

282. Protein-L-glutamate-O4-methyl-ester acylhydrolase, EC 3.1.1.61
   H2O + Protein glutamate methyl ester <-> H+ + Methanol + Protein glutamate  (cytosol)